One subsystem of AGORA2 Escherichia coli 97 0010, a genome-scale metabolic model of Escherichia coli 97 0010, version 2.01: 12 reactions and 24 genes.

1. Alanyl Aminopeptidase (Cys-Gly), EC 3.4.11.1, 3.4.11.2, 3.4.11.23, 3.4.13.-, 3.4.13.18
   L-cysteinylglycine + Water → L-cysteine + Glycine  (cytosol)
   Genes: (EC970010_RS01230 or WP_001018194.1) or EC970010_RS27785 or EC970010_RS17245 or EC970010_RS05845 or EC970010_RS01760 or (EC970010_RS28725 or EC970010_RS28720) or (EC970010_RS17930 or WP_000133587.1) or (EC970010_RS28725 or EC970010_RS28720 or EC970010_RS28085)

2. Gamma-Glutamylcysteine Synthetase, EC 6.3.2.2
   ATP + L-cysteine + L-glutamate → ADP + gamma-L-Glutamyl-L-cysteine + proton + hydrogenphosphate  (cytosol)
   Genes: WP_000611787.1 or EC970010_RS18710

3. Glutathione Synthetase, EC 6.3.2.3
   ATP + gamma-L-Glutamyl-L-cysteine + Glycine → ADP + Reduced glutathione + proton + hydrogenphosphate  (cytosol)
   Genes: EC970010_RS20175 or WP_000593272.1

4. Glutathione: 15-HPETE oxidoreductase
   15(S)-HPETE(1-) + 2 Reduced glutathione ⇌ Oxidized glutathione + Water + (15S)-15-Hydroxy-5,8,11-cis-13-trans-eicosatetraenoate  (cytosol)
   Genes: WP_001154193.1 or EC970010_RS12660

5. glutathione disulfide reductase, EC 1.8.1.7
   2 Reduced glutathione + Nicotinamide adenine dinucleotide phosphate ⇌ Oxidized glutathione + proton + Nicotinamide adenine dinucleotide phosphate - reduced  (cytosol)
   Genes: EC970010_RS23340

6. Glutathione Peroxidase, EC 1.11.1.9
   2 Reduced glutathione + Hydrogen peroxide → Oxidized glutathione + 2 Water  (cytosol)
   Genes: (EC970010_RS12660 or WP_001154193.1) or (WP_001154193.1 or EC970010_RS12660)

7. Glutathione:poly(4-glutamyl-cysteinyl)glycine 4-glutamylcysteinyltransferase
   (gamma-Glutamylcysteine)n-glycine + Reduced glutathione ⇌ [Glu(-Cys)]n+1-Gly + Glycine  (cytosol)
   Genes: WP_000595064.1

8. 5-Oxoproline Amidohydrolase (ATP-Hydrolysing) (Ir), EC 3.5.2.9
   5-oxoprolinate + ATP + 2 Water → ADP + L-glutamate + proton + hydrogenphosphate  (cytosol)
   Genes: WP_000105566.1 or EC970010_RS20120

9. (5-Glutamyl)-peptide:amino-acid 5-glutamyltransferase, EC 2.3.2.2
   L-3-Cyanoalanine + L-glutamate + proton ⇌ gamma-Glutamyl-beta-cyanoalanine + Water  (cytosol)
   Genes: EC970010_RS22925

10. (5-Glutamyl)-peptide:amino-acid 5-glutamyltransferase, EC 2.3.2.2
   L-3-Cyanoalanine + L-glutamate + 2 proton → gamma-Glutamyl-3-aminopropiononitrile + Carbon dioxide + Water  (cytosol)
   Genes: EC970010_RS22925

11. Gamma-glutamyltransferase, EC 2.3.2.2
   L-cysteinylglycine + L-glutamate → Reduced glutathione + Water  (cytosol)
   Genes: EC970010_RS22925

12. trypanothione:hydroperoxide oxidoreductase
   N1,N8-Bis(glutathionyl)spermidine + Hydroperoxide ⇌ Water + ROH + Trypanothione disulfide  (cytosol)
   Genes: WP_000152320.1 or WP_001068682.1

Genes: EC970010_RS22925, EC970010_RS01230, WP_001018194.1, EC970010_RS27785, EC970010_RS17245, EC970010_RS05845, EC970010_RS01760, EC970010_RS28725, EC970010_RS28720, EC970010_RS17930, WP_000133587.1, EC970010_RS28085, WP_000611787.1, EC970010_RS18710, WP_001154193.1, EC970010_RS12660, EC970010_RS23340, EC970010_RS20175, WP_000593272.1, WP_000105566.1, EC970010_RS20120, WP_000595064.1, WP_000152320.1, WP_001068682.1

Subsystem: Glutathione metabolism